A KEGG organism pathway
Organism: Listeria monocytogenes SLCC2540 (serotype 3b) (Prokaryotes > Bacteria > Bacilli > Listeria)
Genes are placed on KEGG's reference pathway by orthology. The organism may not use every step.

Reactions
  UDP-N-acetyl-alpha-D-glucosamine => UDP-N-acetyl-3-(1-carboxyvinyl)-D-glucosamine. Phosphoenolpyruvate + UDP-N-acetyl-alpha-D-glucosamine <=> UDP-N-acetyl-3-(1-carboxyvinyl)-D-glucosamine + Orthophosphate (R00660, EC 2.5.1.7). Catalysed by UDP-N-acetylglucosamine 1-carboxyvinyltransferase: murA-1 (LMOSLCC2540_2559), murA-2 (LMOSLCC2540_2585).
  UDP-N-acetyl-3-(1-carboxyvinyl)-D-glucosamine => UDP-N-acetylmuramate. UDP-N-acetylmuramate + NAD+ <=> UDP-N-acetyl-3-(1-carboxyvinyl)-D-glucosamine + NADH + H+ (R03191, EC 1.3.1.98). Catalysed by UDP-N-acetylmuramate dehydrogenase: LMOSLCC2540_1498, LMOSLCC2540_1499.
  UDP-N-acetylmuramate => UDP-N-acetylmuramoyl-L-alanine. ATP + UDP-N-acetylmuramate + L-Alanine <=> ADP + Orthophosphate + UDP-N-acetylmuramoyl-L-alanine (R03193, EC 6.3.2.8). Catalysed by UDP-N-acetylmuramate--alanine ligase: murC (LMOSLCC2540_1684).
  UDP-N-acetylmuramoyl-L-alanine => UDP-N-acetylmuramoyl-L-alanyl-D-glutamate. ATP + UDP-N-acetylmuramoyl-L-alanine + D-Glutamate <=> ADP + Orthophosphate + UDP-N-acetylmuramoyl-L-alanyl-D-glutamate (R02783, EC 6.3.2.9). Catalysed by UDP-N-acetylmuramoylalanine--D-glutamate ligase: murD (LMOSLCC2540_2129).
  UDP-N-acetylmuramoyl-L-alanyl-gamma-D-glutamyl-L-lysine + D-Alanyl-D-alanine => UDPMurNAc(oyl-L-Ala-D-gamma-Glu-L-Lys-D-Ala-D-Ala). ATP + UDP-N-acetylmuramoyl-L-alanyl-gamma-D-glutamyl-L-lysine + D-Alanyl-D-alanine <=> ADP + Orthophosphate + UDPMurNAc(oyl-L-Ala-D-gamma-Glu-L-Lys-D-Ala-D-Ala) (R04573, EC 6.3.2.10). Catalysed by UDP-N-acetylmuramoyl-tripeptide--D-alanyl-D-alanine ligase: murF (LMOSLCC2540_0853).
  UDPMurNAc(oyl-L-Ala-D-gamma-Glu-L-Lys-D-Ala-D-Ala) + di-trans,poly-cis-Undecaprenyl phosphate => MurAc(oyl-L-Ala-D-gamma-Glu-L-Lys-D-Ala-D-Ala)-diphospho-undecaprenol. UDPMurNAc(oyl-L-Ala-D-gamma-Glu-L-Lys-D-Ala-D-Ala) + di-trans,poly-cis-Undecaprenyl phosphate <=> UMP + MurAc(oyl-L-Ala-D-gamma-Glu-L-Lys-D-Ala-D-Ala)-diphospho-undecaprenol (R05629, EC 2.7.8.13). Catalysed by phospho-N-acetylmuramoyl-pentapeptide-transferase: mraY (LMOSLCC2540_2130).
  MurAc(oyl-L-Ala-D-gamma-Glu-L-Lys-D-Ala-D-Ala)-diphospho-undecaprenol => Undecaprenyl-diphospho-N-acetylmuramoyl-(N-acetylglucosamine)-L-alanyl-gamma-D-glutamyl-L-lysyl-D-alanyl-D-alanine. MurAc(oyl-L-Ala-D-gamma-Glu-L-Lys-D-Ala-D-Ala)-diphospho-undecaprenol + UDP-N-acetyl-alpha-D-glucosamine <=> Undecaprenyl-diphospho-N-acetylmuramoyl-(N-acetylglucosamine)-L-alanyl-gamma-D-glutamyl-L-lysyl-D-alanyl-D-alanine + UDP (R05662, EC 2.4.1.227). Catalysed by UDP-N-acetylglucosamine--N-acetylmuramyl-(pentapeptide) pyrophosphoryl-undecaprenol N-acetylglucosamine transferase: murG (LMOSLCC2540_2128).
  UDP-N-acetylmuramoyl-L-alanyl-D-glutamate => UDP-N-acetylmuramoyl-L-alanyl-gamma-D-glutamyl-meso-2,6-diaminopimelate. ATP + UDP-N-acetylmuramoyl-L-alanyl-D-glutamate + meso-2,6-Diaminoheptanedioate <=> ADP + Orthophosphate + UDP-N-acetylmuramoyl-L-alanyl-gamma-D-glutamyl-meso-2,6-diaminopimelate (R02788, EC 6.3.2.13). Catalysed by UDP-N-acetylmuramoyl-L-alanyl-D-glutamate--2,6-diaminopimelate ligase: murE (LMOSLCC2540_2131).
  UDP-N-acetylmuramoyl-L-alanyl-gamma-D-glutamyl-meso-2,6-diaminopimelate + D-Alanyl-D-alanine => UDP-N-acetylmuramoyl-L-alanyl-D-glutamyl-6-carboxy-L-lysyl-D-alanyl-D-alanine. ATP + UDP-N-acetylmuramoyl-L-alanyl-gamma-D-glutamyl-meso-2,6-diaminopimelate + D-Alanyl-D-alanine <=> ADP + Orthophosphate + UDP-N-acetylmuramoyl-L-alanyl-D-glutamyl-6-carboxy-L-lysyl-D-alanyl-D-alanine (R04617, EC 6.3.2.10). Catalysed by UDP-N-acetylmuramoyl-tripeptide--D-alanyl-D-alanine ligase: murF.
  UDP-N-acetylmuramoyl-L-alanyl-D-glutamyl-6-carboxy-L-lysyl-D-alanyl-D-alanine + di-trans,poly-cis-Undecaprenyl phosphate => Undecaprenyl-diphospho-N-acetylmuramoyl-L-alanyl-D-glutamyl-meso-2,6-diaminopimeloyl-D-alanyl-D-alanine. UDP-N-acetylmuramoyl-L-alanyl-D-glutamyl-6-carboxy-L-lysyl-D-alanyl-D-alanine + di-trans,poly-cis-Undecaprenyl phosphate <=> UMP + Undecaprenyl-diphospho-N-acetylmuramoyl-L-alanyl-D-glutamyl-meso-2,6-diaminopimeloyl-D-alanyl-D-alanine (R05630, EC 2.7.8.13). Catalysed by phospho-N-acetylmuramoyl-pentapeptide-transferase: mraY.
  Undecaprenyl-diphospho-N-acetylmuramoyl-L-alanyl-D-glutamyl-meso-2,6-diaminopimeloyl-D-alanyl-D-alanine => Undecaprenyl-diphospho-N-acetylmuramoyl-(N-acetylglucosamine)-L-alanyl-D-glutamyl-meso-2,6-diaminopimeloyl-D-alanyl-D-alanine. Undecaprenyl-diphospho-N-acetylmuramoyl-L-alanyl-D-glutamyl-meso-2,6-diaminopimeloyl-D-alanyl-D-alanine + UDP-N-acetyl-alpha-D-glucosamine <=> Undecaprenyl-diphospho-N-acetylmuramoyl-(N-acetylglucosamine)-L-alanyl-D-glutamyl-meso-2,6-diaminopimeloyl-D-alanyl-D-alanine + UDP (R05032, EC 2.4.1.227). Catalysed by UDP-N-acetylglucosamine--N-acetylmuramyl-(pentapeptide) pyrophosphoryl-undecaprenol N-acetylglucosamine transferase: murG.
  UDP-N-acetyl-3-(1-carboxyvinyl)-D-glucosamine => UDP-N-acetylmuramate. UDP-N-acetylmuramate + NADP+ <=> UDP-N-acetyl-3-(1-carboxyvinyl)-D-glucosamine + NADPH + H+ (R03192, EC 1.3.1.98). Catalysed by UDP-N-acetylmuramate dehydrogenase: LMOSLCC2540_1498, LMOSLCC2540_1499.
  D-Alanine <=> D-Alanyl-D-alanine. ATP + 2 D-Alanine <=> ADP + Orthophosphate + D-Alanyl-D-alanine (R01150, EC 6.3.2.4). Catalysed by D-alanine-D-alanine ligase: ddlA (LMOSLCC2540_0852).
  di-trans,poly-cis-Undecaprenol => di-trans,poly-cis-Undecaprenyl phosphate. ATP + di-trans,poly-cis-Undecaprenol <=> ADP + di-trans,poly-cis-Undecaprenyl phosphate (R05626, EC 2.7.1.66). Catalysed by undecaprenol kinase: dgkA (LMOSLCC2540_1543).
  trans,trans-Farnesyl diphosphate => di-trans,poly-cis-Undecaprenyl diphosphate. trans,trans-Farnesyl diphosphate + 8 Isopentenyl diphosphate <=> di-trans,poly-cis-Undecaprenyl diphosphate + 8 Diphosphate (R06447, EC 2.5.1.31). Catalysed by undecaprenyl diphosphate synthase: uppS (LMOSLCC2540_1365).

Other genes on the map
  pbpA-2 (LMOSLCC2540_1973): penicillin-binding protein [K05366; EC 2.4.99.28, 3.4.16.4]
  LMOSLCC2540_2328: penicillin-binding protein [K12555; EC 2.4.99.28, 3.4.16.4]
  LMOSLCC2540_1067: cell division protein, FtsW/RodA/SpoVE family [K03588; EC 2.4.99.28]
  LMOSLCC2540_2459: cell division protein, FtsW/RodA/SpoVE family [K05837; EC 2.4.99.28]
  LMOSLCC2540_2460: cell division protein, FtsW/RodA/SpoVE family [K05837; EC 2.4.99.28]
  pbpB (LMOSLCC2540_2132): penicillin-binding protein 2B [K08724]
  pbpA-1 (LMOSLCC2540_1517): penicillin-binding protein 2A [K21465]
  dacA (LMOSLCC2540_2807): D-alanyl-D-alanine carboxypeptidase [K07258; EC 3.4.16.4]
  LMOSLCC2540_1937: D-alanyl-D-alanine carboxypeptidase [K07260; EC 3.4.17.14]

The pathway described above: Peptidoglycan biosynthesis - Listeria monocytogenes SLCC2540 (serotype 3b)
KEGG pathway lmot00550
Class: Metabolism > Glycan biosynthesis and metabolism
